tricarboxylic acid cycle in Arabidopsis thaliana
Subsystem of Result_Arabidopsis_CoreModel (ankueken/SCC), a genome-scale metabolic model of Arabidopsis thaliana. It holds 5 reactions and 16 genes.

reaction | equation | compartment | EC | gene rule | PMID
iCitDHNAD_m: iCit dehydrogenase | NAD+ + Isocitrate → CO2, carbon dioxide + NADH + alpha-Ketoglutarate, 2-Oxoglutarate | mitochondrion | 1.1.1.41 | (IDH1 [AT4G35260] or IDH2 [AT2G17130] or IDH-III [AT4G35650]) and (IDH-V [AT5G03290] or IDH-VI [AT3G09810]) | -
KGDH_m: KG dehydrogenase | H+, proton + Lipoamide + alpha-Ketoglutarate, 2-Oxoglutarate → CO2, carbon dioxide + Succinyldihydrolipoamide | mitochondrion | 1.2.4.2 | 2*(AT5G65750 or AT3G55410) | -
DHLST_m: DHL succinyltransferase | CoA + Succinyldihydrolipoamide → Dihydrolipoamide + Succinyl-CoA | mitochondrion | 2.3.1.61 | 3*(AT5G55070 or AT4G26910) | -
SCACoAL_m: SCA-CoA ligase | Succinyl-CoA + ADP + Orthophosphate → CoA + Succinate + ATP | mitochondrion | 6.2.1.5 | (AT5G08300 or AT5G23250) and AT2G20420 | -
FumHA_m: Fum hydratase | H2O, water + Fumarate → Malate | mitochondrion | 4.2.1.2 | FUM1 [AT2G47510] or FUM2 [AT5G50950] | -